One subsystem of CC (cumbof/muODE), a genome-scale metabolic model of an organism or community that the file does not name: 4 reactions and 1 gene.

- 2-Oxoglutarate + L-Alanine ⇌ Pyruvate + L-Glutamate in the cytosol. L-Alanine:2-oxoglutarate aminotransferase (EC 2.6.1.2), encoded by CP102277_1_2766.
- H+ + CO2 + Acetyl-CoA + 2 Reducedferredoxin ⇌ Pyruvate + CoA + 2 Oxidizedferredoxin in the cytosol. pyruvate ferredoxin oxidoreductase (EC 1.2.7.1), no gene assigned.
- 2 H+ + Pyruvate + FMN + CoA → CO2 + Acetyl-CoA + FMNH2 in the cytosol. PDH2 (EC 1.2.7.1), no gene assigned.
- CoA + 2-Oxobutyrate + 2 Oxidizedferredoxin → H+ + CO2 + Propionyl-CoA + 2 Reducedferredoxin in the cytosol. 2-oxobutanoate:ferredoxin 2-oxidoreductase (CoA-propionylating) (EC 1.2.7.1), no gene assigned.

Subsystem: PWY-8189